MethanosarcinaMazei.mdl (vicru93/Community-scale-metabolic-modelling-in-AD): molybdenum cofactor biosynthesis
Organism: an organism or community that the file does not name
7 reactions and 12 genes.
The model file names no subsystems; reactions are grouped by the subsystem or pathway that their identifiers have in BiGG, VMH, KEGG or MetaCyc, so a group may be only a fragment of its pathway.

1. ATP phosphohydrolase (molybdate-importing), EC 3.6.3.29
   H2O [cytosol] + ATP [cytosol] + Molybdate [extracellular space] -> ADP [cytosol] + Phosphate [cytosol] + H+ [cytosol] + Molybdate [cytosol]
   Genes: Methanosarcina_Mazei_REF.CDS.723_mRNA and Methanosarcina_Mazei_REF.CDS.723

2. adenylyl-molybdopterin:molybdate molybdate transferase (AMP-forming), EC 2.10.1.1
   H+ + Molybdate + 5'-O-{[({[(5aR,8R,9aR)-2-amino-4-oxo-6-sulfanyl-7-sulfido-3,5,5a,8,9a,10-hexahydro-4H-pyrano[3,2-g]pteridin-8-yl]methoxy}phosphinato)oxy]phosphinato}adenosine -> H2O + AMP + Mo-molybdopterin  (cytosol)
   Genes: Methanosarcina_Mazei_REF.CDS.587_mRNA and Methanosarcina_Mazei_REF.CDS.314 and Methanosarcina_Mazei_REF.CDS.587
   Rhea 35050, 35048; KEGG R09735; MetaNetX MNXR139727

3. [c0], EC 4.6.1.17
   H2O + (8S)-3',8-cyclo-7,8-dihydroguanosine 5'-triphosphate <-> PPi + 8-amino-2,12,12-trihydroxy-4,4a,5a,6,9,10,11,11a,12,12a-decahydro-[1,3,2]dioxaphosphinino[4',5':5,6]pyrano[3,2-g]pteridine 2-oxide  (cytosol)
   Genes: Methanosarcina_Mazei_REF.CDS.3144 and Methanosarcina_Mazei_REF.CDS.3144_mRNA
   Rhea 49581; MetaNetX MNXR121181

4. [c0], EC 2.8.1.12
   H2O + 8-amino-2,12,12-trihydroxy-4,4a,5a,6,9,10,11,11a,12,12a-decahydro-[1,3,2]dioxaphosphinino[4',5':5,6]pyrano[3,2-g]pteridine 2-oxide + 2 Thiocarboxylated-MPT-synthases <-> 4 H+ + Molybdopterin + 2 C-terminal Gly-Gly residue  (cytosol)
   Genes: Methanosarcina_Mazei_REF.CDS.2462
   Rhea 26334; MetaNetX MNXR122272

5. thiocarboxylated molybdopterin synthase:cyclic pyranopterin monophosphate sulfurtransferase, EC 2.8.1.12
   Molybdopterin + 2 MPT-Synthases [c0] -> H2O + 8-amino-2,12,12-trihydroxy-4,4a,5a,6,9,10,11,11a,12,12a-decahydro-[1,3,2]dioxaphosphinino[4',5':5,6]pyrano[3,2-g]pteridine 2-oxide + 2 Thiocarboxylated-MPT-synthases  (cytosol)
   Genes: Methanosarcina_Mazei_REF.CDS.2462

6. ATP:molybdopterin adenylyltransferase, EC 2.7.7.75
   ATP + Molybdopterin <-> PPi + 5'-O-{[({[(5aR,8R,9aR)-2-amino-4-oxo-6-sulfanyl-7-sulfido-3,5,5a,8,9a,10-hexahydro-4H-pyrano[3,2-g]pteridin-8-yl]methoxy}phosphinato)oxy]phosphinato}adenosine  (cytosol)
   Genes: Methanosarcina_Mazei_REF.CDS.3989_mRNA and Methanosarcina_Mazei_REF.CDS.3989
   Rhea 31332; KEGG R09726; MetaNetX MNXR101730

7. adenylyltransferase and sulfurtransferase MOCS3, EC 2.7.7.80
   PPi + Carboxyadenylated-MPT-synthases -> ATP + MPT-Synthases [c0]  (cytosol)
   Genes: Methanosarcina_Mazei_REF.CDS.3923 and Methanosarcina_Mazei_REF.CDS.3923_mRNA

Genes: Methanosarcina_Mazei_REF.CDS.723_mRNA, Methanosarcina_Mazei_REF.CDS.723, Methanosarcina_Mazei_REF.CDS.3144, Methanosarcina_Mazei_REF.CDS.3144_mRNA, Methanosarcina_Mazei_REF.CDS.2462, Methanosarcina_Mazei_REF.CDS.3923, Methanosarcina_Mazei_REF.CDS.3923_mRNA, Methanosarcina_Mazei_REF.CDS.587_mRNA, Methanosarcina_Mazei_REF.CDS.314, Methanosarcina_Mazei_REF.CDS.587, Methanosarcina_Mazei_REF.CDS.3989_mRNA, Methanosarcina_Mazei_REF.CDS.3989